One subsystem of MegaModel for ASV00516;seqs=38063;samples=113 from 1 members (ModelSEED/MicrobiomeNotebooks), a genome-scale metabolic model of an organism or community that the file does not name: 3 reactions and 3 genes.
The model file names no subsystems; reactions are grouped by the subsystem or pathway that their identifiers have in BiGG, VMH, KEGG or MetaCyc, so a group may be only a fragment of its pathway.

- L-serine + 5,6,7,8-Tetrahydrofolate <-> 5,10-Methylenetetrahydrofolate + Glycine + Water in the cytosol. Glycine Hydroxymethyltransferase, Reversible (EC 2.1.2.1), encoded by Candidatus_Borkfalki_ceftriaxoniphila_HDS1380.RAST.CDS.1214.
- 3-phosphonatooxypyruvate(3-) + L-glutamate -> O-Phospho-L-serine + 2-Oxoglutarate in the cytosol. Phosphoserine Transaminase (EC 2.6.1.52), encoded by Candidatus_Borkfalki_ceftriaxoniphila_HDS1380.RAST.CDS.1658.
- Nicotinamide adenine dinucleotide + L-threonine -> L-2-amino-3-oxobutanoic acid + proton + Nicotinamide adenine dinucleotide - reduced in the cytosol. L-threonine dehydrogenase (EC 1.1.1.103), encoded by Candidatus_Borkfalki_ceftriaxoniphila_HDS1380.RAST.CDS.2237.

Subsystem: Glycine and Serine Metabolism